Pathway: Biosynthesis of secondary metabolites - Bidens hawaiensis (part 1 of 2)
KEGG pathway bhw01110
Organism: Bidens hawaiensis (Eukaryotes > Plants > Eudicots > Daisy family)
The steps and any description are KEGG's general ones. This genome's genes are matched to them by orthology.
Only part of this genome's gene assignments is listed here.
Class: Pathway map

Monolignol biosynthesis, phenylalanine/tyrosine => monolignol (module M00039, complete in this genome):
1. L-Phenylalanine <=> trans-Cinnamate. Reaction R00697.
2. trans-Cinnamate <=> 4-Coumarate. Reaction R02253.
3. New starting compound: L-Tyrosine <=> 4-Coumarate. Reaction R00737.
4. 4-Coumarate <=> p-Coumaroyl-CoA. ATP + 4-Coumarate + CoA <=> AMP + Diphosphate + p-Coumaroyl-CoA (R01616, EC 6.2.1.12). Catalysed by 4-coumarate--CoA ligase: 143545659, 143559653, 143622614, 143633101, 143633102.
5. p-Coumaroyl-CoA <=> 4-Hydroxycinnamyl aldehyde. Reaction R01615.
6. 4-Hydroxycinnamyl aldehyde <=> 4-Coumaryl alcohol. 4-Hydroxycinnamyl aldehyde + NADPH + H+ <=> 4-Coumaryl alcohol + NADP+ (R07437, EC 1.1.1.195). Catalysed by cinnamyl-alcohol dehydrogenase: 143547279.
7. From the product of step 4: p-Coumaroyl-CoA <=> 4-Coumaroylshikimate. p-Coumaroyl-CoA + Shikimate <=> CoA + 4-Coumaroylshikimate (R02416, EC 2.3.1.133). Catalysed by shikimate O-hydroxycinnamoyltransferase: 143542132, 143545391, 143548597, 143550784, 143587688, 143599928, 143599931, 143599933, 143601065, 143610919, 143613876, 143634057.
8. 4-Coumaroylshikimate <=> 5-O-Caffeoylshikimic acid. Reaction R06582.
9. 5-O-Caffeoylshikimic acid <=> Caffeoyl-CoA. 5-O-Caffeoylshikimic acid + CoA <=> Caffeoyl-CoA + Shikimate (R07433, EC 2.3.1.133). Catalysed by shikimate O-hydroxycinnamoyltransferase: 143542132, 143545391, 143548597, 143550784, 143587688, 143599928, 143599931, 143599933, 143601065, 143610919, 143613876, 143634057.
10. Caffeoyl-CoA <=> Feruloyl-CoA. S-Adenosyl-L-methionine + Caffeoyl-CoA <=> S-Adenosyl-L-homocysteine + Feruloyl-CoA (R01942, EC 2.1.1.104). Catalysed by caffeoyl-CoA O-methyltransferase: 143622441.
11. Feruloyl-CoA <=> Coniferyl aldehyde. Reaction R02193.
12. Coniferyl aldehyde <=> Coniferyl alcohol. Coniferyl alcohol + NADP+ <=> Coniferyl aldehyde + NADPH + H+ (R02593, EC 1.1.1.195). Catalysed by cinnamyl-alcohol dehydrogenase: 143547279.
13. From the product of step 11: Coniferyl aldehyde <=> 5-Hydroxyconiferaldehyde. Coniferyl aldehyde + NADPH + H+ + Oxygen <=> 5-Hydroxyconiferaldehyde + NADP+ + H2O (R06572, EC 1.14.13.-). Catalysed by ferulate-5-hydroxylase: 143553514.
14. 5-Hydroxyconiferaldehyde <=> Sinapoyl aldehyde. 5-Hydroxyconiferaldehyde + S-Adenosyl-L-methionine <=> Sinapoyl aldehyde + S-Adenosyl-L-homocysteine (R06576, EC 2.1.1.68). Catalysed by caffeic acid 3-O-methyltransferase / acetylserotonin O-methyltransferase / flavone 3'-O-methyltransferase: 143605202, 143606465, 143627344, 143633395, 143637379.
15. Sinapoyl aldehyde <=> Sinapyl alcohol. Sinapyl alcohol + NADP+ <=> Sinapoyl aldehyde + NADPH + H+ (R03918, EC 1.1.1.195). Catalysed by cinnamyl-alcohol dehydrogenase: 143547279.

Phylloquinone biosynthesis, chorismate (+ phytyl-PP) => phylloquinol (module M00932, complete in this genome):
1. Chorismate <=> Isochorismate (R01717, EC 5.4.4.2). Catalysed by isochorismate synthase / 2-succinyl-5-enolpyruvyl-6-hydroxy-3-cyclohexene-1-carboxylate synthase / 2-succinyl-6-hydroxy-2,4-cyclohexadiene-1-carboxylate synthase / o-succinylbenzoate synthase: 143552727.
2. Isochorismate <=> 2-Succinyl-5-enolpyruvyl-6-hydroxy-3-cyclohexene-1-carboxylate. Isochorismate + 2-Oxoglutarate <=> 2-Succinyl-5-enolpyruvyl-6-hydroxy-3-cyclohexene-1-carboxylate + CO2 (R08165, EC 2.2.1.9). Catalysed by isochorismate synthase / 2-succinyl-5-enolpyruvyl-6-hydroxy-3-cyclohexene-1-carboxylate synthase / 2-succinyl-6-hydroxy-2,4-cyclohexadiene-1-carboxylate synthase / o-succinylbenzoate synthase: 143552727.
3. 2-Succinyl-5-enolpyruvyl-6-hydroxy-3-cyclohexene-1-carboxylate <=> (1R,6R)-6-Hydroxy-2-succinylcyclohexa-2,4-diene-1-carboxylate. 2-Succinyl-5-enolpyruvyl-6-hydroxy-3-cyclohexene-1-carboxylate <=> (1R,6R)-6-Hydroxy-2-succinylcyclohexa-2,4-diene-1-carboxylate + Pyruvate (R08166, EC 4.2.99.20). Catalysed by isochorismate synthase / 2-succinyl-5-enolpyruvyl-6-hydroxy-3-cyclohexene-1-carboxylate synthase / 2-succinyl-6-hydroxy-2,4-cyclohexadiene-1-carboxylate synthase / o-succinylbenzoate synthase: 143552727.
4. (1R,6R)-6-Hydroxy-2-succinylcyclohexa-2,4-diene-1-carboxylate <=> 2-Succinylbenzoate. 2-Succinylbenzoate + H2O <=> (1R,6R)-6-Hydroxy-2-succinylcyclohexa-2,4-diene-1-carboxylate (R04031, EC 4.2.1.113). Catalysed by isochorismate synthase / 2-succinyl-5-enolpyruvyl-6-hydroxy-3-cyclohexene-1-carboxylate synthase / 2-succinyl-6-hydroxy-2,4-cyclohexadiene-1-carboxylate synthase / o-succinylbenzoate synthase: 143552727.
5. 2-Succinylbenzoate <=> 2-Succinylbenzoyl-CoA. ATP + 2-Succinylbenzoate + CoA <=> AMP + Diphosphate + 2-Succinylbenzoyl-CoA (R04030, EC 6.2.1.26). Catalysed by o-succinylbenzoate---CoA ligase: 143550671, 143561416.
6. 2-Succinylbenzoyl-CoA <=> 1,4-Dihydroxy-2-naphthoyl-CoA. Reaction R07263.
7. 1,4-Dihydroxy-2-naphthoyl-CoA <=> 1,4-Dihydroxy-2-naphthoate. 1,4-Dihydroxy-2-naphthoyl-CoA + H2O <=> 1,4-Dihydroxy-2-naphthoate + CoA (R07262, EC 3.1.2.28). Catalysed by 1,4-dihydroxy-2-naphthoyl-CoA hydrolase: 143592235.
8. 1,4-Dihydroxy-2-naphthoate => 2-Carboxy-1,4-naphthoquinone. Reaction R12254.
9. 2-Carboxy-1,4-naphthoquinone + Phytyl diphosphate <=> 2-Phytyl-1,4-naphthoquinone. Reaction R12255.
10. 2-Phytyl-1,4-naphthoquinone <=> Demethylphylloquinol. Reaction R11061.
11. Demethylphylloquinol <=> Phylloquinol. Reaction R04994.

Zeaxanthin biosynthesis, lycopene => beta-carotene => zeaxanthin (module M01045, complete in this genome):
1. Lycopene <=> gamma-Carotene (R05341, EC 5.5.1.19). Catalysed by lycopene beta-cyclase: 143542821.
2. gamma-Carotene <=> beta-Carotene (R03824, EC 5.5.1.19). Catalysed by lycopene beta-cyclase: 143542821.
3. beta-Carotene <=> beta-Cryptoxanthin. beta-Carotene + 2 Reduced ferredoxin + H+ + Oxygen <=> beta-Cryptoxanthin + 2 Oxidized ferredoxin + H2O (R07558, EC 1.14.-.-). Catalysed by beta-ring hydroxylase: 143601757.
4. beta-Cryptoxanthin <=> Zeaxanthin. beta-Cryptoxanthin + 2 Reduced ferredoxin + H+ + Oxygen <=> Zeaxanthin + 2 Oxidized ferredoxin + H2O (R07559, EC 1.14.-.-). Catalysed by beta-ring hydroxylase: 143601757.

Ascorbate biosynthesis, plants, fructose-6P => ascorbate (module M00114, partly present):
1. D-Fructose 6-phosphate <=> D-Mannose 6-phosphate. Reaction R00772.
2. D-Mannose 6-phosphate <=> D-Mannose 1-phosphate (R01818, EC 5.4.2.8). Catalysed by phosphomannomutase: 143542904, 143545259.
3. D-Mannose 1-phosphate <=> GDP-mannose. GTP + D-Mannose 1-phosphate <=> Diphosphate + GDP-mannose (R00885, EC 2.7.7.13). Catalysed by mannose-1-phosphate guanylyltransferase: 143570505.
4. GDP-mannose <=> GDP-L-galactose. Reaction R00889.
5. GDP-L-galactose <=> beta-L-Galactose 1-phosphate. Reaction R07678.
6. beta-L-Galactose 1-phosphate <=> L-Galactose. beta-L-Galactose 1-phosphate + H2O <=> L-Galactose + Orthophosphate (R07674, EC 3.1.3.93). Catalysed by inositol-phosphate phosphatase / L-galactose 1-phosphate phosphatase: 143601546.
7. L-Galactose <=> L-Galactono-1,4-lactone. Reaction R07675.
8. L-Galactono-1,4-lactone <=> Ascorbate. L-Galactono-1,4-lactone + 2 Ferricytochrome c <=> Ascorbate + 2 Ferrocytochrome c + 2 H+ (R00640, EC 1.3.2.3). Catalysed by L-galactono-1,4-lactone dehydrogenase: 143588395.

Melatonin biosynthesis, plants, tryptophan => serotonin => melatonin (module M00936, partly present):
1. L-Tryptophan <=> Tryptamine. L-Tryptophan <=> Tryptamine + CO2 (R00685, EC 4.1.1.105, 4.1.1.28). Catalysed by aromatic-L-amino-acid/L-tryptophan decarboxylase: 143600992.
2. Tryptamine <=> Serotonin. Reaction R12659.
3. Serotonin <=> N-Acetylserotonin. Acetyl-CoA + Serotonin <=> CoA + N-Acetylserotonin (R02911, EC 2.3.1.87). Catalysed by aralkylamine N-acetyltransferase: 143532385.
4. N-Acetylserotonin <=> Melatonin. S-Adenosyl-L-methionine + N-Acetylserotonin <=> S-Adenosyl-L-homocysteine + Melatonin (R03130, EC 2.1.1.4). Catalysed by caffeic acid 3-O-methyltransferase / acetylserotonin O-methyltransferase / flavone 3'-O-methyltransferase: 143605202, 143606465, 143627344, 143633395, 143637379; acetylserotonin O-methyltransferase, plant: 143539836, 143539837.

Lutein biosynthesis, plants, lycopene => lutein (module M01040, partly present):
1. Lycopene <=> delta-Carotene. Reaction R06963.
2. delta-Carotene <=> alpha-Carotene (R06962, EC 5.5.1.19). Catalysed by lycopene beta-cyclase: 143542821.
3. alpha-Carotene <=> Zeinoxanthin. alpha-Carotene + 2 Reduced ferredoxin + H+ + Oxygen <=> Zeinoxanthin + 2 Oxidized ferredoxin + H2O (R07530, EC 1.14.-.-). Catalysed by beta-ring hydroxylase: 143601757.
4. Zeinoxanthin <=> Lutein. Reaction R07531.

Xanthophyll cycle (module M01046, partly present):
1. Violaxanthin <=> Antheraxanthin. Violaxanthin + Ascorbate <=> Antheraxanthin + Dehydroascorbate + H2O (R07178, EC 1.23.5.1). Catalysed by violaxanthin de-epoxidase: 143547539.
2. Antheraxanthin <=> Zeaxanthin. Antheraxanthin + Ascorbate <=> Zeaxanthin + Dehydroascorbate + H2O (R07179, EC 1.23.5.1). Catalysed by violaxanthin de-epoxidase: 143547539.
3. Zeaxanthin <=> Antheraxanthin. Reaction R06946.
4. Antheraxanthin <=> Violaxanthin. Reaction R06947.

Further reactions:
* (S)-2,3-Epoxysqualene <=> Cycloartenol (R03200, EC 5.4.99.8). Catalysed by cycloartenol synthase: 143570044.
* Obtusifoliol <=> 4alpha-Methyl-5alpha-ergosta-8,14,24(28)-trien-3beta-ol. Obtusifoliol + 3 [Reduced NADPH---hemoprotein reductase] + 3 Oxygen <=> 4alpha-Methyl-5alpha-ergosta-8,14,24(28)-trien-3beta-ol + Formate + 3 [Oxidized NADPH---hemoprotein reductase] + 4 H2O (R05731, EC 1.14.14.154). Catalysed by sterol 14alpha-demethylase: 143535108.
* Isofucosterol <=> beta-Sitosterol. Isofucosterol + NADPH + H+ <=> beta-Sitosterol + NADP+ (R07488, EC 1.3.1.-). Catalysed by Delta24-sterol reductase: 143585718.
* 24-Methylenecholesterol <=> Campesterol. 24-Methylenecholesterol + NADPH + H+ <=> Campesterol + NADP+ (R07493, EC 1.3.1.-). Catalysed by Delta24-sterol reductase: 143585718.
* Lanosterol <=> 4,4-Dimethyl-5alpha-cholesta-8,14,24-trien-3beta-ol. Lanosterol + 3 [Reduced NADPH---hemoprotein reductase] + 3 Oxygen <=> 4,4-Dimethyl-5alpha-cholesta-8,14,24-trien-3beta-ol + Formate + 3 [Oxidized NADPH---hemoprotein reductase] + 4 H2O (R05640, EC 1.14.14.154). Catalysed by sterol 14alpha-demethylase: 143535108.
* (9Z,12Z,15Z)-Octadecatrienoic acid <=> 13(S)-HPOT. (9Z,12Z,15Z)-Octadecatrienoic acid + Oxygen <=> 13(S)-HPOT (R07869, EC 1.13.11.12). Catalysed by lipoxygenase: 143542424, 143543604, 143546600.
* OPC8-CoA <=> trans-2-Enoyl-OPC8-CoA. OPC8-CoA + FAD <=> trans-2-Enoyl-OPC8-CoA + FADH2 (R07888, EC 1.3.3.6). Catalysed by acyl-CoA oxidase: 143596285, 143617073, 143620552.
* 3-Oxo-OPC8-CoA <=> OPC6-CoA. OPC6-CoA + Acetyl-CoA <=> CoA + 3-Oxo-OPC8-CoA (R07891, EC 2.3.1.16). Catalysed by acetyl-CoA acyltransferase 1: 143543403.
* OPC6-CoA <=> trans-2-Enoyl-OPC6-CoA. OPC6-CoA + FAD <=> trans-2-Enoyl-OPC6-CoA + FADH2 (R07892, EC 1.3.3.6). Catalysed by acyl-CoA oxidase: 143596285, 143617073, 143620552.
* 3-Oxo-OPC6-CoA <=> OPC4-CoA. OPC4-CoA + Acetyl-CoA <=> CoA + 3-Oxo-OPC6-CoA (R07895, EC 2.3.1.16). Catalysed by acetyl-CoA acyltransferase 1: 143543403.
* OPC4-CoA <=> trans-2-Enoyl-OPC4-CoA. OPC4-CoA + FAD <=> trans-2-Enoyl-OPC4-CoA + FADH2 (R07896, EC 1.3.3.6). Catalysed by acyl-CoA oxidase: 143596285, 143617073, 143620552.
* 3-Oxo-OPC4-CoA <=> (+)-7-Isojasmonic acid CoA. (+)-7-Isojasmonic acid CoA + Acetyl-CoA <=> CoA + 3-Oxo-OPC4-CoA (R07899, EC 2.3.1.16). Catalysed by acetyl-CoA acyltransferase 1: 143543403.
* 2,3-Dimethyl-5-phytylquinol <=> gamma-Tocopherol (R07502, EC 5.5.1.24). Catalysed by tocopherol cyclase: 143568543, 143593324.
* 2-Methyl-6-phytylquinol <=> delta-Tocopherol (R07503, EC 5.5.1.24). Catalysed by tocopherol cyclase: 143568543, 143593324.
* 6-Geranylgeranyl-2,3-dimethylbenzene-1,4-diol <=> gamma-Tocotrienol. gamma-Tocotrienol <=> 6-Geranylgeranyl-2,3-dimethylbenzene-1,4-diol (R10624, EC 5.5.1.24). Catalysed by tocopherol cyclase: 143568543, 143593324.
* 6-Geranylgeranyl-2-methylbenzene-1,4-diol <=> delta-Tocotrienol. delta-Tocotrienol <=> 6-Geranylgeranyl-2-methylbenzene-1,4-diol (R10623, EC 5.5.1.24). Catalysed by tocopherol cyclase: 143568543, 143593324.
* 9,15,9'-tricis-zeta-Carotene <=> 9,9'-dicis-zeta-Carotene (R09655, EC 5.2.1.12). Catalysed by zeta-carotene isomerase: 143533017.
* Acetyl-CoA <=> Acetoacetyl-CoA. 2 Acetyl-CoA <=> CoA + Acetoacetyl-CoA (R00238, EC 2.3.1.16, 2.3.1.9). Catalysed by acetyl-CoA C-acetyltransferase: 143592394; acetyl-CoA acyltransferase 1: 143543403.
* Isopentenyl diphosphate <=> Dimethylallyl diphosphate (R01123, EC 5.3.3.2). Catalysed by isopentenyl-diphosphate Delta-isomerase: 143595631.
* (S)-2,3-Epoxysqualene <=> beta-Amyrin (R06469, EC 5.4.99.39). Catalysed by beta-amyrin synthase: 143603985.
* 5-Phospho-alpha-D-ribose 1-diphosphate <=> 1-(5-Phospho-D-ribosyl)-ATP. 1-(5-Phospho-D-ribosyl)-ATP + Diphosphate <=> ATP + 5-Phospho-alpha-D-ribose 1-diphosphate (R01071, EC 2.4.2.17). Catalysed by ATP phosphoribosyltransferase: 143619401.
* Hydroxymethylbilane <=> Uroporphyrinogen III. Hydroxymethylbilane <=> Uroporphyrinogen III + H2O (R03165, EC 4.2.1.75). Catalysed by uroporphyrinogen-III synthase: 143560097.
* D-Ribulose 1,5-bisphosphate <=> 2-Phosphoglycolate + 3-Phospho-D-glycerate. D-Ribulose 1,5-bisphosphate + Oxygen <=> 3-Phospho-D-glycerate + 2-Phosphoglycolate (R03140, EC 4.1.1.39). Catalysed by ribulose-bisphosphate carboxylase large chain: 143583404; ribulose-bisphosphate carboxylase small chain: 143545752, 143568422, 143571566.
* Glycolate + Oxygen <=> Glyoxylate + Hydrogen peroxide (R00475, EC 1.1.3.15). Catalysed by (S)-2-hydroxy-acid oxidase: 143537795.
* Hydrogen peroxide <=> Oxygen. 2 Hydrogen peroxide <=> Oxygen + 2 H2O (R00009, EC 1.11.1.6). Catalysed by catalase: 143540801, 143598307.
* D-Glycerate <=> 3-Phospho-D-glycerate. ATP + D-Glycerate <=> ADP + 3-Phospho-D-glycerate (R01514, EC 2.7.1.31). Catalysed by D-glycerate 3-kinase: 143581389, 143583108.
* Glycine <=> Ammonia. Glycine + Tetrahydrofolate + NAD+ <=> 5,10-Methylenetetrahydrofolate + Ammonia + CO2 + NADH + H+ (R01221, EC 1.4.1.27). Catalysed by dihydrolipoyl dehydrogenase: 143583516.
* (+)-Pinoresinol <=> Lariciresinol. Lariciresinol + NADP+ <=> (+)-Pinoresinol + NADPH + H+ (R10225, EC 1.23.1.1). Catalysed by pinoresinol/lariciresinol reductase: 143635267.
* Lariciresinol <=> Secoisolariciresinol. Secoisolariciresinol + NADP+ <=> Lariciresinol + NADPH + H+ (R10226, EC 1.23.1.2). Catalysed by pinoresinol/lariciresinol reductase: 143635267.
* GTP <=> 2,5-Diamino-6-(5-phospho-D-ribosylamino)pyrimidin-4(3H)-one. GTP + 4 H2O <=> Formate + 2,5-Diamino-6-(5-phospho-D-ribosylamino)pyrimidin-4(3H)-one + 2 Orthophosphate (R00425, EC 3.5.4.25). Catalysed by 3,4-dihydroxy 2-butanone 4-phosphate synthase / GTP cyclohydrolase II: 143546826.
* 5-Amino-6-(5'-phospho-D-ribitylamino)uracil <=> 5-Amino-6-(1-D-ribitylamino)uracil. 5-Amino-6-(5'-phospho-D-ribitylamino)uracil + H2O <=> 5-Amino-6-(1-D-ribitylamino)uracil + Orthophosphate (R07280, EC 3.1.3.104). Catalysed by 5-amino-6-(5-phospho-D-ribitylamino)uracil phosphatase: 143552269.
* D-Ribulose 5-phosphate <=> L-3,4-Dihydroxybutan-2-one 4-phosphate. D-Ribulose 5-phosphate <=> L-3,4-Dihydroxybutan-2-one 4-phosphate + Formate (R07281, EC 4.1.99.12). Catalysed by 3,4-dihydroxy 2-butanone 4-phosphate synthase / GTP cyclohydrolase II: 143546826.
* FMN <=> FAD. ATP + FMN <=> Diphosphate + FAD (R00161, EC 2.7.7.2). Catalysed by FAD synthetase: 143621482.
* 3,4-Dihydroxy-L-phenylalanine <=> 4,5-seco-Dopa. 3,4-Dihydroxy-L-phenylalanine + Oxygen <=> 4,5-seco-Dopa (R08836, EC 1.13.11.-). Catalysed by 4,5-DOPA dioxygenase extradiol: 143613926.
* 4-Phospho-L-aspartate <=> L-Aspartate 4-semialdehyde. L-Aspartate 4-semialdehyde + Orthophosphate + NADP+ <=> 4-Phospho-L-aspartate + NADPH + H+ (R02291, EC 1.2.1.11). Catalysed by aspartate-semialdehyde dehydrogenase: 143543501.
* 3-Dehydroquinate <=> 3-Dehydroshikimate. 3-Dehydroquinate <=> 3-Dehydroshikimate + H2O (R03084, EC 4.2.1.10). Catalysed by 3-dehydroquinate dehydratase / shikimate dehydrogenase: 143539064, 143539642, 143543289, 143561552, 143587644, 143593320, 143594636, 143620550.
* 3-Dehydroshikimate <=> Shikimate. Shikimate + NADP+ <=> 3-Dehydroshikimate + NADPH + H+ (R02413, EC 1.1.1.25). Catalysed by 3-dehydroquinate dehydratase / shikimate dehydrogenase: 143539064, 143539642, 143543289, 143561552, 143587644, 143593320, 143594636, 143620550.
* (R)-5-Phosphomevalonate <=> (R)-5-Diphosphomevalonate. ATP + (R)-5-Phosphomevalonate <=> ADP + (R)-5-Diphosphomevalonate (R03245, EC 2.7.4.2). Catalysed by phosphomevalonate kinase: 143548838.
* (S)-Malate <=> Oxaloacetate. (S)-Malate + NAD+ <=> Oxaloacetate + NADH + H+ (R00342, EC 1.1.1.37). Catalysed by malate dehydrogenase: 143557031, 143588731, 143590419, 143593818, 143600542; malate dehydrogenase: 143602704.
* D-Glucose 1-phosphate <=> ADP-glucose. ATP + D-Glucose 1-phosphate <=> Diphosphate + ADP-glucose (R00948, EC 2.7.7.27). Catalysed by glucose-1-phosphate adenylyltransferase: 143545331, 143594908, 143629798.
* ADP-glucose <=> Amylose. ADP-glucose + Amylose <=> ADP + Amylose (R02421, EC 2.4.1.21, 2.4.1.242). Catalysed by starch synthase: 143580927, 143592103, 143628326; granule-bound starch synthase: 143555973.
* Ammonia <=> L-Glutamine. ATP + L-Glutamate + Ammonia <=> ADP + Orthophosphate + L-Glutamine (R00253, EC 6.3.1.2). Catalysed by glutamine synthetase: 143538154.
* N-(L-Arginino)succinate <=> L-Arginine. N-(L-Arginino)succinate <=> Fumarate + L-Arginine (R01086, EC 4.3.2.1). Catalysed by argininosuccinate lyase: 143584040.
* N-(5-Phospho-D-ribosyl)anthranilate <=> 1-(2-Carboxyphenylamino)-1-deoxy-D-ribulose 5-phosphate (R03509, EC 5.3.1.24). Catalysed by phosphoribosylanthranilate isomerase: 143542220.
* L-Aspartate <=> beta-Alanine. L-Aspartate <=> beta-Alanine + CO2 (R00489, EC 4.1.1.15). Catalysed by glutamate decarboxylase: 143554512.
* L-Homoserine <=> O-Phospho-L-homoserine. ATP + L-Homoserine <=> ADP + O-Phospho-L-homoserine (R01771, EC 2.7.1.39). Catalysed by homoserine kinase: 143583482.
* Xanthoxin <=> Abscisic aldehyde. Xanthoxin + NAD+ <=> Abscisic aldehyde + NADH + H+ (R06954, EC 1.1.1.288). Catalysed by xanthoxin dehydrogenase: 143600965.
* Isopentenyl diphosphate + Dimethylallyl diphosphate <=> Geranyl diphosphate. Dimethylallyl diphosphate + Isopentenyl diphosphate <=> Diphosphate + Geranyl diphosphate (R01658, EC 2.5.1.1). Catalysed by geranyl diphosphate synthase: 143555549.
* Chorismate <=> Prephenate (R01715, EC 5.4.99.5). Catalysed by chorismate mutase: 143548444, 143590382, 143595557, 143628815.
* Phenylpyruvate <=> L-Phenylalanine. L-Phenylalanine + 2-Oxoglutarate <=> Phenylpyruvate + L-Glutamate (R00694, EC 2.6.1.1). Catalysed by aspartate aminotransferase, chloroplastic: 143542598.
* S-Adenosyl-L-methionine <=> 1-Aminocyclopropane-1-carboxylate. S-Adenosyl-L-methionine <=> 1-Aminocyclopropane-1-carboxylate + 5'-Methylthioadenosine (R00179, EC 4.4.1.14). Catalysed by 1-aminocyclopropane-1-carboxylate synthase: 143582429, 143624024, 143630226.
* Dihydrokaempferol <=> cis-3,4-Leucopelargonidin. cis-3,4-Leucopelargonidin + NADP+ <=> Dihydrokaempferol + NADPH + H+ (R03123, EC 1.1.1.219). Catalysed by bifunctional dihydroflavonol 4-reductase/flavanone 4-reductase: 143551253.
* alpha-Isopropylmalate <=> 2-Isopropylmaleate. alpha-Isopropylmalate <=> 2-Isopropylmaleate + H2O (R03968, EC 4.2.1.33). Catalysed by 3-isopropylmalate/(R)-2-methylmalate dehydratase large subunit: 143635965.
* (2R,3S)-3-Isopropylmalate <=> 2-Isopropylmaleate. (2R,3S)-3-Isopropylmalate <=> 2-Isopropylmaleate + H2O (R04001, EC 4.2.1.33). Catalysed by 3-isopropylmalate/(R)-2-methylmalate dehydratase large subunit: 143635965.
* O-Acetyl-L-serine + Hydrogen sulfide <=> L-Cysteine. O-Acetyl-L-serine + Hydrogen sulfide <=> L-Cysteine + Acetate (R00897, EC 2.5.1.47). Catalysed by cysteine synthase: 143585086, 143596160.
* 24-Methylenecholesterol <=> 24-epi-Campesterol. 24-Methylenecholesterol + NADPH + H+ <=> 24-epi-Campesterol + NADP+ (R11096, EC 1.3.1.-). Catalysed by Delta24-sterol reductase: 143585718.
* Vetispiradiene <=> Solavetivol. Vetispiradiene + [Reduced NADPH---hemoprotein reductase] + Oxygen <=> Solavetivol + [Oxidized NADPH---hemoprotein reductase] + H2O (R09576, EC 1.14.14.151). Catalysed by premnaspirodiene oxygenase: 143575914.
* Solavetivol <=> Solavetivone. Solavetivol + [Reduced NADPH---hemoprotein reductase] + Oxygen <=> Solavetivone + [Oxidized NADPH---hemoprotein reductase] + 2 H2O (R09577, EC 1.14.14.151). Catalysed by premnaspirodiene oxygenase: 143575914.
* Farnesylcysteine <=> 2-trans,6-trans-Farnesal. Farnesylcysteine + Oxygen + H2O <=> 2-trans,6-trans-Farnesal + L-Cysteine + Hydrogen peroxide (R09562, EC 1.8.3.5, 1.8.3.6). Catalysed by prenylcysteine oxidase / farnesylcysteine lyase: 143598837.
* Protein C-terminal S-farnesyl-L-cysteine <=> Protein C-terminal S-farnesyl-L-cysteine methyl ester. Protein C-terminal S-farnesyl-L-cysteine + Methanol <=> Protein C-terminal S-farnesyl-L-cysteine methyl ester + H2O (R09846, EC 3.1.1.-). Catalysed by prenylcysteine alpha-carboxyl methylesterase: 143532065, 143536378, 143545161.
* Lanosterol <=> 4,4-Dimethyl-5alpha-cholesta-8,14,24-trien-3beta-ol. Lanosterol + 6 Reduced ferredoxin + 6 H+ + 3 Oxygen <=> 4,4-Dimethyl-5alpha-cholesta-8,14,24-trien-3beta-ol + Formate + 6 Oxidized ferredoxin + 4 H2O (R12323, EC 1.14.15.36). Catalysed by sterol 14alpha-demethylase: 143535108.
* Zymosterol <=> 5alpha-Cholest-8-en-3beta-ol. Zymosterol + NADPH + H+ <=> 5alpha-Cholest-8-en-3beta-ol + NADP+ (R07498, EC 1.3.1.72). Catalysed by Delta24-sterol reductase: 143585718.
* Acetyl-CoA + Oxaloacetate <=> Citrate. ATP + Citrate + CoA <=> ADP + Orthophosphate + Acetyl-CoA + Oxaloacetate (R00352, EC 2.3.3.8). Catalysed by ATP citrate (pro-S)-lyase: 143558428.
* Acetyl-CoA <=> Malonyl-CoA. ATP + Acetyl-CoA + HCO3- <=> ADP + Orthophosphate + Malonyl-CoA (R00742, EC 6.4.1.2). Catalysed by acetyl-CoA carboxylase biotin carboxyl carrier protein: 143558507.
* Acetaldehyde <=> Acetate. Acetaldehyde + NAD+ + H2O <=> Acetate + NADH + H+ (R00710, EC 1.2.1.3). Catalysed by aldehyde dehydrogenase family 7 member A1: 143617587.
* Acetate <=> Acetyl-CoA. ATP + Acetate + CoA <=> AMP + Diphosphate + Acetyl-CoA (R00235, EC 6.2.1.1). Catalysed by acetate/butyrate---CoA ligase: 143609041, 143609064.
* Propanoyl-CoA + Acetyl-CoA <=> 2-Methylacetoacetyl-CoA. Propanoyl-CoA + Acetyl-CoA <=> CoA + 2-Methylacetoacetyl-CoA (R00927, EC 2.3.1.16). Catalysed by acetyl-CoA acyltransferase 1: 143543403.
* cis-beta-D-Glucosyl-2-hydroxycinnamate <=> cis-2-Hydroxycinnamate. cis-beta-D-Glucosyl-2-hydroxycinnamate + H2O <=> cis-2-Hydroxycinnamate + D-Glucose (R04998, EC 3.2.1.21). Catalysed by beta-glucosidase: 143541214, 143589849; beta-glucosidase: 143548492, 143557507, 143569128; beta-glucosidase: 143531832, 143540029, 143588390.
* trans-Cinnamate <=> Cinnamoyl-CoA. ATP + trans-Cinnamate + CoA <=> AMP + Diphosphate + Cinnamoyl-CoA (R02255, EC 6.2.1.12). Catalysed by 4-coumarate--CoA ligase: 143545659, 143559653, 143622614, 143633101, 143633102.
* p-Coumaroyl-CoA <=> p-Coumaroyl quinic acid. p-Coumaroyl-CoA + Quinate <=> CoA + p-Coumaroyl quinic acid (R07432, EC 2.3.1.133). Catalysed by shikimate O-hydroxycinnamoyltransferase: 143542132, 143545391, 143548597, 143550784, 143587688, 143599928, 143599931, 143599933, 143601065, 143610919, 143613876, 143634057.
* Caffeoyl-CoA <=> Chlorogenate. Caffeoyl-CoA + Quinate <=> CoA + Chlorogenate (R01945, EC 2.3.1.133). Catalysed by shikimate O-hydroxycinnamoyltransferase: 143542132, 143545391, 143548597, 143550784, 143587688, 143599928, 143599931, 143599933, 143601065, 143610919, 143613876, 143634057.
* Very-long-chain acyl-CoA + Malonyl-CoA <=> Very-long-chain 3-oxoacyl-CoA. Very-long-chain acyl-CoA + Malonyl-CoA <=> Very-long-chain 3-oxoacyl-CoA + CO2 + CoA (R10825, EC 2.3.1.199). Catalysed by 3-ketoacyl-CoA synthase: 143559352, 143591027, 143591640, 143609754, 143614092, 143625617.
* (9Z,12Z,15Z)-Octadecatrienoic acid <=> 9(S)-HPOT. (9Z,12Z,15Z)-Octadecatrienoic acid + Oxygen <=> 9(S)-HPOT (R07864, EC 1.13.11.12). Catalysed by lipoxygenase: 143542424, 143543604, 143546600.
* 9(S)-HPOT <=> 3,6-Nonadienal + 9-Oxononanoic acid. 9(S)-HPOT <=> 9-Oxononanoic acid + 3,6-Nonadienal (R07868). Catalysed by hydroperoxide lyase: 143594134.
* 13(S)-HPOT <=> 3-Hexenal + 12-Oxo-9(Z)-dodecenoic acid. 13(S)-HPOT <=> 12-Oxo-9(Z)-dodecenoic acid + 3-Hexenal (R07870). Catalysed by hydroperoxide lyase: 143594134.
* 3-Hexenal <=> 3-Hexenol. 3-Hexenal + NADH + H+ <=> 3-Hexenol + NAD+ (R10783, EC 1.1.1.1). Catalysed by alcohol dehydrogenase class-P: 143532595, 143555694.
* 3-Cyano-L-alanine <=> L-Aspartate. 3-Cyano-L-alanine + 2 H2O <=> L-Aspartate + Ammonia (R00486, EC 3.5.5.4). Catalysed by beta-cyano-L-alanine hydratase/nitrilase: 143614364.
* L-Aspartate <=> Oxaloacetate. L-Aspartate + 2-Oxoglutarate <=> Oxaloacetate + L-Glutamate (R00355, EC 2.6.1.1). Catalysed by aspartate aminotransferase, chloroplastic: 143542598.
* Oxaloacetate <=> Phosphoenolpyruvate. ATP + Oxaloacetate <=> ADP + Phosphoenolpyruvate + CO2 (R00341, EC 4.1.1.49). Catalysed by phosphoenolpyruvate carboxykinase (ATP): 143569584, 143622754.
* Pyruvate <=> Phosphoenolpyruvate. ATP + Pyruvate <=> ADP + Phosphoenolpyruvate (R00200, EC 2.7.1.40). Catalysed by pyruvate kinase: 143611486, 143613647.
* Pyruvate <=> Acetyl-CoA. Pyruvate + CoA + NAD+ <=> Acetyl-CoA + CO2 + NADH + H+ (R00209, EC 1.2.1.104). Catalysed by pyruvate dehydrogenase E1 component subunit beta: 143557249, 143564945, 143626028; dihydrolipoyl dehydrogenase: 143583516; pyruvate dehydrogenase E2 component (dihydrolipoyllysine-residue acetyltransferase): 143560206.
* Phenylacetothiohydroximate <=> Benzyl-desulfoglucosinolate. UDP-glucose + Phenylacetothiohydroximate <=> UDP + Desulfoglucotropeolin (R03213, EC 2.4.1.195). Catalysed by N-hydroxythioamide S-beta-glucosyltransferase: 143558687.
* Caffeate <=> Caffeoyl-CoA. ATP + Caffeate + CoA <=> AMP + Diphosphate + Caffeoyl-CoA (R01943, EC 6.2.1.12). Catalysed by 4-coumarate--CoA ligase: 143545659, 143559653, 143622614, 143633101, 143633102.
* Caffeate <=> Ferulate. S-Adenosyl-L-methionine + Caffeate <=> S-Adenosyl-L-homocysteine + Ferulate (R03366, EC 2.1.1.68). Catalysed by caffeic acid 3-O-methyltransferase / acetylserotonin O-methyltransferase / flavone 3'-O-methyltransferase: 143605202, 143606465, 143627344, 143633395, 143637379.
* Ferulate <=> Feruloyl-CoA. ATP + Ferulate + CoA <=> AMP + Diphosphate + Feruloyl-CoA (R02194, EC 6.2.1.12). Catalysed by 4-coumarate--CoA ligase: 143545659, 143559653, 143622614, 143633101, 143633102.
* 5-Hydroxyconiferaldehyde <=> 5-Hydroxyconiferyl alcohol. 5-Hydroxyconiferaldehyde + NADPH + H+ <=> 5-Hydroxyconiferyl alcohol + NADP+ (R06570, EC 1.1.1.195). Catalysed by cinnamyl-alcohol dehydrogenase: 143547279.
* 5-Hydroxyconiferyl alcohol <=> Sinapyl alcohol. 5-Hydroxyconiferyl alcohol + S-Adenosyl-L-methionine <=> Sinapyl alcohol + S-Adenosyl-L-homocysteine (R06577, EC 2.1.1.68). Catalysed by caffeic acid 3-O-methyltransferase / acetylserotonin O-methyltransferase / flavone 3'-O-methyltransferase: 143605202, 143606465, 143627344, 143633395, 143637379.
* Sinapyl alcohol <=> Syringyl lignin (R03919, EC 1.11.1.7). Catalysed by peroxidase: 143529161, 143529163, 143529561, 143530486, 143531348, 143531372, 143531402, 143531403, 143536048, 143536738, 143537052, 143537620, 143537724, 143537776, 143537891, 143537899, 143537924, 143537941, 143538128, 143539097, 143539715, 143540367, 143540431, 143540959, 143540977, 143540981, 143543122, 143543488, 143543699, 143544403, 143544927, 143545693, 143545694, 143545765, 143545766, 143545966, 143546496, 143546626, 143546627, 143547293, 143547390, 143548314, 143548901, 143549438, 143549442, 143551048, 143551373, 143551405, 143552180, 143552385, 143552713, 143552734, 143553029, 143556039, 143556605, 143556639, 143558101, 143559000, 143559401, 143559543, 143559991, 143561614, 143561615, 143563070, 143563220, 143563294, 143564496, 143564534, 143565809, 143565869, 143566611, 143567297, 143568390, 143568448, 143568451, 143568452, 143568453, 143569266, 143570224, 143570353, 143571243, 143571244, 143571245, 143573048, 143573320, 143573390, 143573391, 143573715, 143574274, 143574388, 143574691, 143575430, 143575431, 143575770, 143575836, 143576496, 143576748, 143577003, 143580254, 143581942, 143581945, 143581946, 143581963, 143582341, 143582610, 143583763, 143583885, 143583886, 143584145, 143584320, 143584883, 143585280, 143585444, 143585822, 143586575, 143587019, 143589230, 143589623, 143590281, 143590284, 143590291, 143590626, 143591540, 143591542, 143593242, 143593535, 143593545, 143594149, 143594421, 143594565, 143594590, 143595240, 143595360, 143595361, 143595365, 143596664, 143597113, 143598699, 143598942, 143599192, 143599895, 143601503, 143601512, 143602297, 143604209, 143604215, 143604711, 143604908, 143605323, 143606250, 143606338, 143606340, 143606629, 143606630, 143607154, 143608157, 143608935, 143611567, 143611663, 143611664, 143611665, 143611666, 143611667, 143611668, 143611675, 143611676, 143611677, 143611678, 143611679, 143611685, 143611686, 143612268, 143613909, 143615988, 143616654, 143616851, 143618527, 143618900, 143619713, 143621526, 143622700, 143623722, 143625778, 143626796, 143627028, 143627085, 143627818, 143627880, 143627934, 143627956, 143630094, 143631073, 143631457, 143631961, 143632654, 143633300, 143633326, 143634107, 143634230, 143634634, 143635062, 143635495, 143635788, 143635790, 143635791, 143635797, 143636473, 143636474, 143637000, 143637192.
* 5-Hydroxyferuloyl-CoA <=> Sinapoyl-CoA. 5-Hydroxyferuloyl-CoA + S-Adenosyl-L-methionine <=> Sinapoyl-CoA + S-Adenosyl-L-homocysteine (R06578, EC 2.1.1.104). Catalysed by caffeoyl-CoA O-methyltransferase: 143622441.
* Ferulate <=> 5-Hydroxyferulic acid. Ferulate + NADPH + H+ + Oxygen <=> 5-Hydroxyferulic acid + NADP+ + H2O (R07440, EC 1.14.13.-). Catalysed by ferulate-5-hydroxylase: 143553514.
* 5-Hydroxyferulic acid <=> Sinapate. S-Adenosyl-L-methionine + 5-Hydroxyferulic acid <=> S-Adenosyl-L-homocysteine + Sinapate (R02379, EC 2.1.1.68). Catalysed by caffeic acid 3-O-methyltransferase / acetylserotonin O-methyltransferase / flavone 3'-O-methyltransferase: 143605202, 143606465, 143627344, 143633395, 143637379.
* Sinapate <=> Sinapoyl-CoA. ATP + Sinapate + CoA <=> AMP + Diphosphate + Sinapoyl-CoA (R02221, EC 6.2.1.12). Catalysed by 4-coumarate--CoA ligase: 143545659, 143559653, 143622614, 143633101, 143633102.
* 5-Hydroxyferulic acid <=> 5-Hydroxyferuloyl-CoA. 5-Hydroxyferulic acid + CoA + ATP <=> 5-Hydroxyferuloyl-CoA + AMP + Diphosphate (R06583, EC 6.2.1.12). Catalysed by 4-coumarate--CoA ligase: 143545659, 143559653, 143622614, 143633101, 143633102.
* 3,4-Dihydroxy-L-phenylalanine <=> Dopamine. 3,4-Dihydroxy-L-phenylalanine <=> Dopamine + CO2 (R02080, EC 4.1.1.28). Catalysed by aromatic-L-amino-acid/L-tryptophan decarboxylase: 143600992.
* Dopamine <=> 3,4-Dihydroxyphenylacetaldehyde. Dopamine + H2O + Oxygen <=> 3,4-Dihydroxyphenylacetaldehyde + Ammonia + Hydrogen peroxide (R04300, EC 1.4.3.21). Catalysed by primary-amine oxidase: 143595059.
